The Consensus Genome-Scale Metabolic Model of Yeast (hongzhonglu/digital_cell_course): Butanoate metabolism
Organism: Saccharomyces cerevisiae S288C
5 reactions and 5 genes.

reaction | equation | compartment | EC | gene rule | PMID
r_0095: acetaldehyde condensation | 2 acetaldehyde -> (R)-acetoin | cytoplasm | 4.1.1.-, 4.1.1.1, 4.1.1.43, 4.1.1.74 | PDC6 [YGR087C] or PDC1 [YLR044C] or PDC5 [YLR134W] | 12902239
r_4153: (R)-Acetoin:NAD+ oxidoreductase | H+ + NADH + diacetyl -> (R)-acetoin + NAD | cytoplasm | 1.1.1.303 | BDH2 [YAL061W] | -
r_4154: Probable diacetyl reductase [(R)-acetoin forming] 2 (EC 1.1.1.303) | NAD [nucleus] + (R)-acetoin [nucleus] <-> H+ [cytoplasm] + diacetyl [nucleus] + NADH [nucleus] | several | 1.1.1.303 | BDH2 [YAL061W] | -
r_4396: Acetoacetate:CoA ligase (AMP-forming) | ATP + coenzyme A + acetoacetate -> acetoacetyl-CoA + AMP + diphosphate | cytoplasm | 6.2.1.16 | - | -
r_4763: meso-2,3-butanediol dehydrogenase | NAD + meso-2,3-butanediol <-> H+ + NADH + acetoin | cytoplasm | 1.1.1.- | BDH2 [YAL061W] or BDH1 [YAL060W] | -

Genes: PDC6, PDC1, PDC5, BDH2, BDH1